SRR9275472.asm1 (Gibbons-Lab/2021_microbiome_course_data): Vitamins and Cofactor Biosynthesis
Organism: an organism or community that the file does not name
4 reactions and 1 gene.
The model file names no subsystems; reactions are grouped by the subsystem or pathway that their identifiers have in BiGG, VMH, KEGG or MetaCyc, so a group may be only a fragment of its pathway.

1. Hydroxymethylpyrimidine kinase (CTP)
   4-Amino-5-hydroxymethyl-2-methylpyrimidine + CTP => 4-Amino-2-methyl-5-phosphomethylpyrimidine + CDP + H+  (cytosol)
   Genes: k141_42_68

2. Hydroxymethylpyrimidine kinase (UTP)
   4-Amino-5-hydroxymethyl-2-methylpyrimidine + UTP => 4-Amino-2-methyl-5-phosphomethylpyrimidine + H+ + UDP  (cytosol)
   Genes: k141_42_68

3. Hydroxymethylpyrimidine kinase (GTP)
   4-Amino-5-hydroxymethyl-2-methylpyrimidine + GTP => 4-Amino-2-methyl-5-phosphomethylpyrimidine + GDP + H+  (cytosol)
   Genes: k141_42_68

4. Phosphopantothenate-cysteine ligase, EC 6.3.2.5
   D-4'-Phosphopantothenate + CTP + L-Cysteine => N-((R)-4-Phosphopantothenoyl)-L-cysteine + CDP + H+ + Phosphate  (cytosol)